One subsystem of AGORA2 Escherichia coli PA23, a genome-scale metabolic model of Escherichia coli PA23, version 2.01: 20 reactions and 22 genes.

1. Methyltransferase, EC 2.1.1.-
   5 Methyltetrahydropteroyltri L glutamate + S-Adenosyl-L-homocysteine + H+ <=> S-Adenosyl-L-methionine + Tetrahydropteroyltri L glutamate  (cytosol)
   Genes: BD06_RS03535

2. S-adenosylhomocysteine nucleosidase reversible, EC 3.2.2.9
   S-Adenosyl-L-homocysteine + H2O <=> Adenine + S-Ribosyl-L-homocysteine  (cytosol)
   Genes: BD06_RS25060 and BD06_RS25060

3. S-ribosylhomocysteine cleavage enzyme, EC 4.4.1.21
   S-Ribosyl-L-homocysteine => 4,5-dihydroxy-2,3-pentanedione + L-homocysteine  (cytosol)
   Genes: BD06_RS09410

4. Cystathionine Beta-Synthase, EC 4.2.1.22
   L-homocysteine + L-serine => L-cystathionine + H2O  (cytosol)
   Genes: 1005498.3.3177_5.peg or 1005498.3.3183_7.peg

5. cystathionine b-lyase, EC 4.4.1.8
   L-cystathionine + H2O => L-homocysteine + Ammonium + Pyruvate  (cytosol)
   Genes: BD06_RS07760

6. Methionine Synthase, EC 2.1.1.13
   5-Methyltetrahydrofolate + L-homocysteine => H+ + L-methionine + 5,6,7,8-Tetrahydrofolate  (cytosol)
   Genes: 1005498.3.4910.peg

7. Methionine Adenosyltransferase, EC 2.5.1.6
   ATP + H2O + L-methionine => S-Adenosyl-L-methionine + phosphate + Diphosphate  (cytosol)
   Genes: BD06_RS08090

8. L-methionine-S-oxide reductase, reversible, EC 1.8.4.13, 1.8.4.14
   L-Methionine Sulfoxide + Reduced thioredoxin <=> H2O + L-methionine + Oxidized thioredoxin  (cytosol)
   Genes: BD06_RS01570

9. cysteine synthase (Thiosulfate), EC 2.5.1.47
   O-Acetyl-L-serine + Reduced thioredoxin + thiosulfate(2-) <=> Acetate + L-cysteine + H+ + Sulfite + Oxidized thioredoxin  (cytosol)
   Genes: BD06_RS10595

10. Cysteine Desulfhydrase, EC 4.4.1.1
   L-cysteine + H2O => Hydrogen sulfide + Ammonium + Pyruvate  (cytosol)
   Genes: BD06_RS07760

11. cysteine synthase, EC 2.5.1.47
   O-Acetyl-L-serine + Hydrogen sulfide => Acetate + L-cysteine + H+  (cytosol)
   Genes: 1005498.3.3177_5.peg or 1005498.3.3183_7.peg

12. O-Acetyl-L-homoserine succinate-lyase (adding cysteine), EC 2.5.1.48
   O-Acetyl-L-homoserine + L-cysteine => Acetate + L-cystathionine + H+  (cytosol)
   Genes: 1005498.3.4838.peg

13. O-succinylhomoserine lyase reversible, EC 4.2.99.9
   L-cysteine + O-Succinyl-L-homoserine <=> L-cystathionine + H+ + Succinate  (cytosol)
   Genes: BD06_RS02990

14. O-succinylhomoserine lyase (elimination), reversible, EC 4.2.99.9
   H2O + O-Succinyl-L-homoserine <=> 2-Oxobutanoate + H+ + Ammonium + Succinate  (cytosol)
   Genes: BD06_RS02990

15. 5 methyltetrahydropteroyltriglutamate homocysteine S methyltransferase, EC 2.1.1.14
   5 Methyltetrahydropteroyltri L glutamate + L-homocysteine => L-methionine + Tetrahydropteroyltri L glutamate  (cytosol)
   Genes: 1005498.3.4716_18.peg

16. homoserine O-succinyltransferase, EC 2.3.1.46
   L-homoserine + Succinyl-CoA => CoA + O-Succinyl-L-homoserine  (cytosol)
   Genes: 1005498.3.4904.peg

17. RE3009C
   Phosphoadenosine phosphosulfate + Reduced thioredoxin => 2 H+ + adenosine 3,5-bismonophosphate(4-) + Sulfite + Oxidized thioredoxin  (cytosol)
   Genes: unknown gene and BD06_RS09055

18. Serine acetyltransferase (EC 2.3.1.30)
   Acetyl-CoA + L-serine => O-Acetyl-L-serine + CoA  (cytosol)
   Genes: 1005498.3.2502_1.peg or 1005498.3.346_4.peg or 1005498.3.4444_1.peg

19. 2-keto-4-methylthiobutyrate transamination, EC 2.6.1.5, 2.6.1.57
   2-keto-4-methylthiobutyrate + L-glutamate => 2-Oxoglutarate + L-methionine  (cytosol)
   Genes: BD06_RS22770

20. L-Serine Ammonia-Lyase Ec:4.3.1.17
   L-serine => Ammonium + Pyruvate  (cytosol)
   Genes: (BD06_RS07255 or BD06_RS08865 or BD06_RS14250) and (BD06_RS07255 or BD06_RS14250 or BD06_RS08865)

Genes: BD06_RS03535, BD06_RS25060, BD06_RS07760, 1005498.3.3177_5.peg, 1005498.3.3183_7.peg, BD06_RS10595, 1005498.3.4904.peg, BD06_RS08090, 1005498.3.4838.peg, 1005498.3.4910.peg, BD06_RS01570, 1005498.3.4716_18.peg, BD06_RS09055, BD06_RS09410, 1005498.3.2502_1.peg, 1005498.3.346_4.peg, 1005498.3.4444_1.peg, BD06_RS02990, BD06_RS22770, BD06_RS07255, BD06_RS08865, BD06_RS14250

Subsystem: Methionine and cysteine metabolism